One subsystem of Gut microbiome atlas model msp_0603c, a genome-scale metabolic model of Selenomonas artemidis (metagenomic species pangenome msp_0603c): 11 reactions.
The model file names no subsystems; reactions are grouped by the subsystem or pathway that their identifiers have in BiGG, VMH, KEGG or MetaCyc, so a group may be only a fragment of its pathway.

reaction | equation | compartment | EC | gene rule | PMID
(R)-2-Methyl-3-oxopropanoyl-CoA CoA-carbonylmutase | L-methylmalonyl-CoA <-> Succinyl-CoA | cytosol | 5.4.99.2 | - | -
L-Leucine:2-oxoglutarate aminotransferase | 2-Oxoglutarate + L-Leucine <-> L-Glutamate + 4MOP | cytosol | 2.6.1.42, 2.6.1.6, 2.6.1.67 | - | -
L-Valine:2-oxoglutarate aminotransferase | 2-Oxoglutarate + L-Valine <-> L-Glutamate + 3-Methyl-2-oxobutanoate | cytosol | 2.6.1.42, 2.6.1.6 | - | -
L-Isoleucine:2-oxoglutarate aminotransferase | 2-Oxoglutarate + L-Isoleucine <-> L-Glutamate + 3MOP | cytosol | 2.6.1.42 | - | -
L-3-Amino-isobutanoate:2-oxoglutarate aminotransferase | 2-Oxoglutarate + L-3-Amino-isobutyrate <-> L-Glutamate + 3-Oxo-2-methylpropanoate | cytosol | 2.6.1.22 | - | -
(S)-Methylmalonate semialdehyde:NAD+ oxidoreductase | H2O + NAD + 3-Oxo-2-methylpropanoate -> NADH + 2 H+ + Methylmalonate | cytosol | 1.2.1.3 | - | -
Propanoyl-CoA:carbon-dioxide ligase (ADP-forming) | ATP + Propionyl-CoA + H2CO3 -> ADP + Phosphate + H+ + D-methylmalonyl-CoA | cytosol | 6.4.1.3 | - | -
(R)-2-Methyl-3-oxopropanoyl-CoA 2-epimerase | L-methylmalonyl-CoA <-> D-methylmalonyl-CoA | cytosol | 5.1.99.1 | - | -
3-Hydroxyisopentyl-CoA hydro-lyase | 3-Hydroxyisovaleryl-CoA -> H2O + Dimethylacryloyl-CoA | cytosol | 4.2.1.17 | - | -
(2S,3S)-3-Hydroxy-2-methylbutanoyl-CoA hydro-liase | 2-methyl-3-hydroxy-butyryl-CoA <-> H2O + Tiglyl-CoA | cytosol | 4.2.1.17 | - | -
(S)-3-Hydroxyisobutyryl-CoA hydro-lyase | H2O + Methacrylyl-CoA <-> (S)-3-Hydroxyisobutyryl-CoA | cytosol | 4.2.1.17 | - | -

Subsystem: Valine, leucine and isoleucine degradation